Pathway: Taurine and hypotaurine metabolism - Staphylococcus aureus subsp. aureus MW2 (CA-MRSA)
KEGG pathway sam00430
Organism: Staphylococcus aureus subsp. aureus MW2 (CA-MRSA) (Prokaryotes > Bacteria > Bacilli > Staphylococcus)
The steps and any description are KEGG's general ones. This genome's genes are matched to them by orthology.
Class: Metabolism > Metabolism of other amino acids

Phosphate acetyltransferase-acetate kinase pathway, acetyl-CoA => acetate (module M00579, complete in this genome):
Step 1: Acetyl-CoA <=> Acetyl phosphate. Acetyl-CoA + Orthophosphate <=> CoA + Acetyl phosphate (R00230, EC 2.3.1.8). Catalysed by phosphate acetyltransferase: pta (MW0543).
Step 2: Acetyl phosphate <=> Acetate. ATP + Acetate <=> ADP + Acetyl phosphate (R00315, EC 2.7.2.1). Catalysed by acetate kinase: ackA (MW1654).

Further reactions:
* L-Glutamate => 2-Oxoglutarate. L-Glutamate + NAD+ + H2O <=> 2-Oxoglutarate + Ammonia + NADH + H+ (R00243, EC 1.4.1.2). Catalysed by glutamate dehydrogenase: gudB (MW0840).
* Taurine => 5-L-Glutamyl-taurine. (5-L-Glutamyl)-peptide + Taurine <=> Peptide + 5-L-Glutamyl-taurine (R01687, EC 2.3.2.2). Catalysed by gamma-glutamyltranspeptidase / glutathione hydrolase: ORFID:MW0185 (MW0185).
* L-Alanine <=> Pyruvate. L-Alanine + NAD+ + H2O <=> Pyruvate + Ammonia + NADH + H+ (R00396, EC 1.4.1.1). Catalysed by alanine dehydrogenase: MW1328, ald (MW1652).

Compounds on the reference map, across all species:
Pyruvate; Acetyl-CoA; L-Glutamate; 2-Oxoglutarate; Acetate; L-Alanine; Acetaldehyde; Sulfite; L-Cysteine; Acetyl phosphate; Taurine; L-Cysteate; Hypotaurine; Sulfoacetaldehyde; 3-Sulfino-L-alanine; Cysteamine; Taurocyamine; N-Phosphotaurocyamine; Taurocholate; 2-Hydroxyethanesulfonate; 5-L-Glutamyl-taurine; Aminoacetaldehyde; Sulfoacetate; Sulfoacetyl-CoA

Modules complete in this genome:
* Phosphate acetyltransferase-acetate kinase pathway, acetyl-CoA => acetate (M00579)

Related pathways:
* Cysteine and methionine metabolism; Cyanoamino acid metabolism; Glutathione metabolism; Pyruvate metabolism; Sulfur metabolism
